One subsystem of CC (cumbof/muODE), a genome-scale metabolic model of an organism or community that the file does not name: 17 reactions and 1 gene.

1. NAD+ phosphohydrolase, EC 3.6.1.23, 3.6.1.9
   H2O + NAD → 2 H+ + AMP + Nicotinamide ribonucleotide  (cytosol)
   Genes: CP102277_1_2390

2. FAD nucleotidohydrolase, EC 3.6.1.23, 3.6.1.9
   H2O + FAD → 2 H+ + AMP + FMN  (cytosol)
   Genes: CP102277_1_2390

3. UDP-glucose glucophosphohydrolase, EC 3.6.1.23, 3.6.1.9
   H2O + UDP-glucose → 2 H+ + UMP + Glucose-1-phosphate  (cytosol)
   Genes: CP102277_1_2390

4. GTP diphosphohydrolase (diphosphate-forming), EC 3.6.1.23, 3.6.1.9
   H2O + GTP → PPi + 2 H+ + GMP  (cytosol)
   Genes: CP102277_1_2390

5. 3'-phosphoadenylyl-sulfate sulfohydrolase, EC 3.6.1.23, 3.6.1.9
   H2O + 3-phosphoadenylylsulfate → 2 H+ + Adenosine 3-5-bisphosphate + Sulfate  (cytosol)
   Genes: CP102277_1_2390

6. Uridine triphosphate pyrophosphohydrolase, EC 3.6.1.23, 3.6.1.9
   H2O + UTP → PPi + 2 H+ + UMP  (cytosol)
   Genes: CP102277_1_2390

7. Inosine 5'-triphosphate pyrophosphohydrolase, EC 3.6.1.23, 3.6.1.9
   H2O + ITP → PPi + 2 H+ + IMP  (cytosol)
   Genes: CP102277_1_2390

8. dCDP nucleotidohydrolase, EC 3.6.1.9, 3.6.1.12, 3.6.1.65
   H2O + dCDP → Phosphate + 2 H+ + dCMP  (cytosol)
   Genes: CP102277_1_2390

9. dCTP nucleotidohydrolase, EC 3.6.1.9, 3.6.1.12, 3.6.1.65
   H2O + dCTP → PPi + 2 H+ + dCMP  (cytosol)
   Genes: CP102277_1_2390

10. 2'-Deoxyguanosine 5'-triphosphate diphosphohydrolase, EC 3.6.1.23, 3.6.1.9
   H2O + dGTP → PPi + 2 H+ + dGMP  (cytosol)
   Genes: CP102277_1_2390

11. dUTP nucleotidohydrolase, EC 3.6.1.23, 3.6.1.9
   H2O + dUTP → PPi + 2 H+ + dUMP  (cytosol)
   Genes: CP102277_1_2390

12. XTP pyrophosphohydrolase, EC 3.6.1.23, 3.6.1.9
   H2O + XTP → PPi + 2 H+ + XMP  (cytosol)
   Genes: CP102277_1_2390

13. Deamino-NAD+ nucleotidohydrolase, EC 3.6.1.23, 3.6.1.9
   H2O + Deamido-NAD → 2 H+ + AMP + Nicotinate ribonucleotide  (cytosol)
   Genes: CP102277_1_2390

14. Dephospho-CoA nucleotidohydrolase, EC 3.6.1.23, 3.6.1.9
   H2O + Dephospho-CoA → 2 H+ + AMP + Phosphopantetheine  (cytosol)
   Genes: CP102277_1_2390

15. 2'-Deoxyinosine-5'-triphosphate pyrophosphohydrolase, EC 3.6.1.23, 3.6.1.9
   H2O + dITP → PPi + 2 H+ + dIMP  (cytosol)
   Genes: CP102277_1_2390

16. Dinucleotide nucleotidohydrolase, EC 3.6.1.23, 3.6.1.9
   H2O + Dinucleotide → 2 Mononucleotide  (cytosol)
   Genes: CP102277_1_2390

17. inosine triphosphate pyrophosphatase, EC 3.6.1.23, 3.6.1.9
   H2O + 6-Thioinosine-5'-triphosphate → PPi + H+ + 6-Thioinosine 5'-monophosphate  (cytosol)
   Genes: CP102277_1_2390

Subsystem: pyrimidine deoxyribonucleotides dephosphorylation